Cardiolipin Biosynthesis CL(17:0/14:0/17:0/14:0) (SMP0672605)

Organism: Escherichia coli K-12
Category: Metabolite Pathway / Metabolic

Summary
Phospholipids are membrane components in E. coli. The major phospholipids of E. coli are phosphatidylethanolamine, phosphatidylglycerol, and cardiolipin. All phospholipids contain sn-glycerol-3-phosphate esterified with fatty acids at the sn-1 and sn-2 positions. The reaction starts from a glycerone phosphate (dihydroxyacetone phosphate) produced in glycolysis. The glycerone phosphate is transformed into an sn-glycerol 3-phosphate (glycerol 3 phosphate) by NADPH-driven glycerol-3-phosphate dehydrogenase. sn-Glycerol 3-phosphate is transformed to a 1-acyl-sn-glycerol 3-phosphate (lysophosphatidic acid). This can be achieved by an sn-glycerol-3-phosphate acyltransferase that interacts either with a long-chain acyl-CoA or with an acyl-[acp]. The 1-acyl-sn-glycerol 3-phosphate is transformed into a 1,2-diacyl-sn-glycerol 3-phosphate (phosphatidic acid) through a 1-acylglycerol-3-phosphate O-acyltransferase. This compound is then converted into a CPD-diacylglycerol through a CTP phosphatidate cytididyltransferase. CPD-diacylglycerol can be transformed either into an L-1-phosphatidylserine or an L-1-phosphatidylglycerol-phosphate through a phosphatidylserine synthase or a phosphatidylglycerophosphate synthase, respectively. The L-1-phosphatidylserine transforms into L-1-phosphatidylethanolamine through a phosphatidylserine decarboxylase. On the other hand, L-1-phosphatidylglycerol-phosphate gets transformed into an L-1-phosphatidyl-glycerol through a phosphatidylglycerophosphatase. These 2 products combine to produce a cardiolipin and an ethanolamine. The L-1 phosphatidyl-glycerol can also interact with cardiolipin synthase resulting in a glycerol and a cardiolipin.

References
PMID 8041620, PMID 9278503, PMID 16738553, PMID 10074094, PMID 6251087, PMID 6997313, PMID 1557036, PMID 2995358, PMID 2002065, PMID 9205837, PMID 3042771, PMID 7610040, PMID 3003065, PMID 8195097, PMID 9097040, PMID 2846511, PMID 8940025